Organism: Bos taurus
Category: Metabolic
Propagated by homology from PW016470

Description:
Phosphatidylethanolamines (PE) are a class of phospholipids that incorporate a phosphoric acid headgroup into a diacylglycerol backbone. They are the second most abundant phospholipid in eukaryotic cell membranes, and contrary to phosphatidylcholine, it is concentrated with phosphatidylserine in the cell membrane's inner leaflet. In the visualization, all enzymes that are dark green in colour are membrane-localized. The first pathway synthesizes phosphatidylethanolamine from ethanolamine via the Kennedy pathway. First, the cytosol-localized enzyme choline/ethanolamine kinase catalyzes the conversion of choline into phosphocholine. Second, choline-phosphate cytidylyltransferase, localized to the endoplasmic reticulum membrane, catalyzes the conversion of phosphocholine to CDP-choline. Last, choline/ethanolaminephosphotransferase catalyzes phosphatidylcholine biosynthesis from CDP-choline. It requires either magnesium or manganese ions as cofactors. Phosphatidylethanolamine is also synthesized from phosphatidylserine at the mitochondrial inner membrane by phosphatidylserine decarboxylase. Phosphatidylserine, itself, is synthesized using a base-exchange reaction with phosphatidylcholine. This reaction is catalyzed by phosphatidylserine synthase which is located in the endoplasmic reticulum membrane.

Proteins:
Phosphatidylserine decarboxylase proenzyme, mitochondrial (PISD, Q58DH2); Ethanolamine-phosphate cytidylyltransferase (PCYT2, Q5EA75); Choline kinase alpha (CHKA, F1MI39); Phosphatidylserine synthase 1 (PTDSS1, Q2KHY9); Ethanolaminephosphotransferase 1 (SELENOI, Q17QM4)

Metabolites:
Adenosine diphosphate; Adenosine triphosphate; CDP-Ethanolamine; Carbon dioxide; Choline; Cytidine monophosphate; Cytidine triphosphate; DG(20:4(8Z,11Z,14Z,17Z)/22:1(13Z)/0:0); Ethanolamine; Hydrogen Ion; L-Serine; O-Phosphoethanolamine; PC(20:4(8Z,11Z,14Z,17Z)/22:1(13Z)); PE(20:4(8Z,11Z,14Z,17Z)/22:1(13Z)); PS(20:4(8Z,11Z,14Z,17Z)/22:1(13Z)); Pyrophosphate

Reactions and transport:
1. L-Serine + PC(20:4(8Z,11Z,14Z,17Z)/22:1(13Z)) => Choline + PS(20:4(8Z,11Z,14Z,17Z)/22:1(13Z)); enzyme: Phosphatidylserine synthase 1 (PTDSS1); EC 2.7.8.-
2. Transport: PS(20:4(8Z,11Z,14Z,17Z)/22:1(13Z)) [Endoplasmic Reticulum Membrane] => PS(20:4(8Z,11Z,14Z,17Z)/22:1(13Z)) [Mitochondrial Inner Membrane]
3. PS(20:4(8Z,11Z,14Z,17Z)/22:1(13Z)) => PE(20:4(8Z,11Z,14Z,17Z)/22:1(13Z)) + Carbon dioxide; enzyme: Phosphatidylserine decarboxylase proenzyme, mitochondrial (PISD)
4. Transport: PE(20:4(8Z,11Z,14Z,17Z)/22:1(13Z)) [Endoplasmic Reticulum Membrane] => PE(20:4(8Z,11Z,14Z,17Z)/22:1(13Z)) [Mitochondrial Inner Membrane]
5. Ethanolamine + Adenosine triphosphate => Adenosine diphosphate + Hydrogen Ion + O-Phosphoethanolamine; enzyme: Choline kinase alpha (CHKA); EC 2.7.1.82
6. Cytidine triphosphate + O-Phosphoethanolamine => CDP-Ethanolamine + Pyrophosphate; enzyme: Ethanolamine-phosphate cytidylyltransferase (PCYT2); EC 2.7.7.14
7. CDP-Ethanolamine + DG(20:4(8Z,11Z,14Z,17Z)/22:1(13Z)/0:0) => Cytidine monophosphate + PE(20:4(8Z,11Z,14Z,17Z)/22:1(13Z)); enzyme: Ethanolaminephosphotransferase 1 (SELENOI)

Linked pathways:
Phosphatidylcholine Biosynthesis via PC(20:4(8Z,11Z,14Z,17Z)/22:1(13Z))

Pathway: Phosphatidylethanolamine Biosynthesis PE(20:4(8Z,11Z,14Z,17Z)/22:1(13Z)) (SMP0082611, PW083629)